Lactobacillus lindneri DSM 20690 = JCM 11027 (Tjmoutinho/Lactobacillus): Citrate cycle (TCA cycle)
Organism: Fructilactobacillus lindneri DSM 20690 = JCM 11027
3 reactions and 4 genes.
The model file names no subsystems; reactions are grouped by the subsystem or pathway that their identifiers have in BiGG, VMH, KEGG or MetaCyc, so a group may be only a fragment of its pathway.

reaction | equation | compartment | EC | gene rule | PMID
(S)-malate hydro-lyase (fumarate-forming) | L-Malate <=> H2O + Fumarate | cytosol | 4.2.1.2 | 1122148_._5_._peg_._249 or 1122148_._5_._peg_._250 or 1122148_._5_._peg_._251 | -
3-Carboxy-1-hydroxypropyl-ThPP:lipoamde | Lipoamide + 3-Carboxy-1-hydroxypropyl-ThPP <=> TPP + S-Succinyldihydrolipoamide | cytosol | 1.2.4.2 | 1122148_._5_._peg_._1630 | -
2-Oxoglutarate:Thiamin diphosphate 2-oxidoreductase(decarboxylating | 2-Oxoglutarate + TPP + H+ => CO2 + 3-Carboxy-1-hydroxypropyl-ThPP | cytosol | 1.2.4.2 | 1122148_._5_._peg_._1630 | -